One subsystem of model_Lplantarum_diamond_auto (BioSystemsUM/merlinv4_paper), a genome-scale metabolic model of Lactiplantibacillus plantarum WCFS1: 8 reactions and 2 genes.

1. L-Tyrosine + 2-Oxoglutarate <=> 3-(4-Hydroxyphenyl)pyruvate + L-Glutamate, EC 2.6.1.57, 2.6.1.5, 2.6.1.1, 2.6.1.9
   L-Tyrosine + 2-Oxoglutarate ⇌ L-Glutamate + 3-(4-Hydroxyphenyl)pyruvate  (inside)
   Genes: lp_2551 or lp_1410

2. Deacetylisoipecoside <=> Demethylisoalangiside
   Deacetylisoipecoside ⇌ Demethylisoalangiside  (inside)

3. 6-Hydroxyprotopine <=> Dihydrosanguinarine + 2 H2O
   6-Hydroxyprotopine ⇌ 2 H2O + Dihydrosanguinarine  (inside)

4. Deacetylipecoside <=> Demethylalangiside
   Deacetylipecoside ⇌ Demethylalangiside  (inside)

5. 7-O-Acetylsalutaridinol <=> Thebaine + Acetate, EC 4.2.99.24
   7-O-Acetylsalutaridinol ⇌ Acetate + Thebaine  (inside)

6. (13S,14R)-1,8-Dihydroxy-13-O-acetyl-N-methylcanadine <=> 4'-O-Desmethyl-3-O-acetylpapaveroxine + H+
   (13S,14R)-1,8-Dihydroxy-13-O-acetyl-N-methylcanadine ⇌ H+ + 4'-O-Desmethyl-3-O-acetylpapaveroxine  (inside)

7. Papaveroxine <=> Narcotine hemiacetal
   Papaveroxine ⇌ Narcotine hemiacetal  (inside)

8. 4'-O-Desmethylpapaveroxine <=> Narcotoline hemiacetal
   4'-O-Desmethylpapaveroxine ⇌ Narcotoline hemiacetal  (inside)

Subsystem: Isoquinoline alkaloid biosynthesis